Cardiolipin Biosynthesis CL(18:0/18:0/22:5(7Z,10Z,13Z,16Z,19Z)/16:0) (SMP0028079, PW028956)

Organism: Homo sapiens
Category: Metabolite Pathway / Metabolic

Summary
Cardiolipin (CL) is an important component of the inner mitochondrial membrane where it constitutes about 20% of the total lipid composition. It is essential for the optimal function of numerous enzymes that are involved in mitochondrial energy metabolism. (Wikipedia) Cardiolipin biosynthesis occurs mainly in the mitochondria, but there also exists an alternative synthesis route for CDP-diacylglycerol that takes place in the endoplasmic reticulum. This second route may supplement this pathway. All membrane-localized enzymes are coloured dark green in the image. First, dihydroxyacetone phosphate (or glycerone phosphate) from glycolysis is used by the cytosolic enzyme glycerol-3-phosphate dehydrogenase [NAD(+)] to synthesize sn-glycerol 3-phosphate. Second, the mitochondrial outer membrane enzyme glycerol-3-phosphate acyltransferase esterifies an acyl-group to the sn-1 position of sn-glycerol 3-phosphate to form 1-acyl-sn-glycerol 3-phosphate (lysophosphatidic acid or LPA). Third, the enzyme 1-acyl-sn-glycerol-3-phosphate acyltransferase converts LPA into phosphatidic acid (PA or 1,2-diacyl-sn-glycerol 3-phosphate) by esterifying an acyl-group to the sn-2 position of the glycerol backbone. PA is then transferred to the inner mitochondrial membrane to continue cardiolipin synthesis. Fourth, magnesium-dependent phosphatidate cytidylyltransferase catalyzes the conversion of PA into CDP-diacylglycerol. Fifth, CDP-diacylglycerol--glycerol-3-phosphate 3-phosphatidyltransferase synthesizes phosphatidylglycerophosphate (PGP). Sixth, phosphatidylglycerophosphatase and protein-tyrosine phosphatase dephosphorylates PGP to form phosphatidylglycerol (PG). Last, cardiolipin synthase catalyzes the synthesis of cardiolipin by transferring a phosphatidyl group from a second CDP-diacylglycerol to PG. It requires a divalent metal cation cofactor.

Proteins
Phosphatidate cytidylyltransferase 2 (CDS2, O95674); Cardiolipin synthase (CRLS1, Q9UJA2); CDP-diacylglycerol--glycerol-3-phosphate 3-phosphatidyltransferase, mitochondrial (PGS1, Q32NB8); Glycerol-3-phosphate acyltransferase 1, mitochondrial (GPAM, Q9HCL2); Glycerol-3-phosphate dehydrogenase [NAD(+)], cytoplasmic (GPD1, P21695); Phosphatidylglycerophosphatase and protein-tyrosine phosphatase 1 (PTPMT1, Q8WUK0); 1-acyl-sn-glycerol-3-phosphate acyltransferase epsilon (AGPAT5, Q9NUQ2)

Metabolites
CDP-DG(18:0/18:0); CDP-DG(22:5(7Z,10Z,13Z,16Z,19Z)/16:0); CL(18:0/18:0/22:5(7Z,10Z,13Z,16Z,19Z)/16:0); Coenzyme A; Cytidine monophosphate; Cytidine triphosphate; Dihydroxyacetone phosphate; Glycerol 3-phosphate; Hydrogen Ion; LPA(18:0/0:0); NAD; NADH; PA(18:0/18:0); PG(18:0/18:0); PGP(18:0/18:0); Phosphate; Pyrophosphate; Stearoyl-CoA; Water

Reactions
1. NADH + Dihydroxyacetone phosphate + Hydrogen Ion => NAD + Glycerol 3-phosphate; catalyst: Glycerol-3-phosphate dehydrogenase [NAD(+)], cytoplasmic (GPD1)
2. Stearoyl-CoA + Glycerol 3-phosphate => Coenzyme A + LPA(18:0/0:0); catalyst: Glycerol-3-phosphate acyltransferase 1, mitochondrial (GPAM)
3. Stearoyl-CoA + LPA(18:0/0:0) => Coenzyme A + PA(18:0/18:0); catalyst: 1-acyl-sn-glycerol-3-phosphate acyltransferase epsilon (AGPAT5)
4. Cytidine triphosphate + PA(18:0/18:0) => Pyrophosphate + CDP-DG(18:0/18:0); catalyst: Phosphatidate cytidylyltransferase 2 (CDS2); EC 2.7.7.41
5. CDP-DG(18:0/18:0) + Glycerol 3-phosphate => Cytidine monophosphate + PGP(18:0/18:0); catalyst: CDP-diacylglycerol--glycerol-3-phosphate 3-phosphatidyltransferase, mitochondrial (PGS1); EC 2.7.8.5
6. Water + PGP(18:0/18:0) => PG(18:0/18:0) + Phosphate; catalyst: Phosphatidylglycerophosphatase and protein-tyrosine phosphatase 1 (PTPMT1)
7. PG(18:0/18:0) + CDP-DG(22:5(7Z,10Z,13Z,16Z,19Z)/16:0) => Cytidine monophosphate + CL(18:0/18:0/22:5(7Z,10Z,13Z,16Z,19Z)/16:0); catalyst: Cardiolipin synthase (CRLS1)

Linked pathways
Glycolysis via Dihydroxyacetone phosphate

References
PMID 16678169, PMID 21173190, PMID 22409430, PMID 18238778, PMID 16460752, PMID 24549054, PMID 7772607, PMID 14702039, PMID 17974005